Pentose phosphate pathway in an organism or community that the file does not name
Subsystem of allOutput (diCenzo-GC/S_meliloti_pSymA_swapping), a genome-scale metabolic model of an organism or community that the file does not name. It holds 20 reactions and 33 genes.
The model file names no subsystems; reactions are grouped by the subsystem or pathway that their identifiers have in BiGG, VMH, KEGG or MetaCyc, so a group may be only a fragment of its pathway.

1. 2-Deoxy-D-ribose 1-phosphate 1,5-phosphomutase (rxn01986_c0), EC 5.4.2.7
   deoxyribose-1-phosphate <=> deoxyribose-5-phosphate  (cytosol)
   Genes: smc04119

2. Deoxyribokinase (rxn01987_c0), EC 2.7.1.15
   ADP + deoxyribose-5-phosphate <=> ATP + Thyminose  (cytosol)
   Genes: smc04124

3. 2-Deoxy-D-ribose-5-phosphate acetaldehyde-lyase (rxn00784_c0), EC 4.1.2.4
   deoxyribose-5-phosphate <=> Acetaldehyde + Glyceraldehyde3-phosphate  (cytosol)
   Genes: smc02333 or smb21300

4. Sedoheptulose-7-phosphate:D-glyceraldehyde-3-phosphate (rxn01200_c0), EC 2.2.1.1
   Glyceraldehyde3-phosphate + Sedoheptulose7-phosphate <=> D-Xylulose5-phosphate + ribose-5-phosphate  (cytosol)
   Genes: (smc03978 or smb20200 or smc02342) or smc00269 or smc00270

5. ATP:D-ribose 5-phosphotransferase (rxn00772_c0), EC 2.7.1.15
   ATP + D-Ribose <=> ADP + ribose-5-phosphate  (cytosol)
   Genes: smc01103

6. ATP:D-ribose-5-phosphate pyrophosphotransferase (rxn00770_c0), EC 2.7.6.1
   ATP + ribose-5-phosphate <=> AMP + PRPP  (cytosol)
   Genes: smc02686

7. D-Ribose-5-phosphate ketol-isomerase (rxn00777_c0), EC 5.3.1.6
   ribose-5-phosphate <=> D-Ribulose5-phosphate  (cytosol)
   Genes: (smc01613 or smb20371) or smc00152

8. D-Ribulose-5-phosphate 3-epimerase (rxn01116_c0), EC 5.1.3.1
   D-Ribulose5-phosphate <=> D-Xylulose5-phosphate  (cytosol)
   Genes: smc00511 or smb20195

9. D-Xylulose 5-phosphate D-glyceraldehyde-3-phosphate-lyase (rxn01187_c0), EC 4.1.2.22, 4.1.2.9
   H+ + D-Xylulose5-phosphate + Phosphate => Acetylphosphate + H2O + Glyceraldehyde3-phosphate  (cytosol)
   Genes: sma1084 or smc04146

10. Sedoheptulose-7-phosphate:D-glyceraldehyde-3-phosphate (rxn01333_c0), EC 2.2.1.2
   Glyceraldehyde3-phosphate + Sedoheptulose7-phosphate <=> D-fructose-6-phosphate + D-Erythrose4-phosphate  (cytosol)
   Genes: smc02495

11. 2-dehydro-3-deoxy-D-gluconate-6-phosphate (rxn03884_c0), EC 4.1.2.-, 4.1.2.14
   2-Keto-3-deoxy-6-phosphogluconate <=> Glyceraldehyde3-phosphate + Pyruvate  (cytosol)
   Genes: smc02043 or smc03153

12. D-Ribose 1,5-phosphomutase (rxn00778_c0), EC 5.4.2.2, 5.4.2.7
   Ribose 1-phosphate <=> ribose-5-phosphate  (cytosol)
   Genes: smc04119

13. beta-D-Glucose-6-phosphate:NADP+ 1-oxoreductase (rxn01975_c0), EC 1.1.1.49
   NADP + beta-D-Glucose 6-phosphate <=> H+ + NADPH + 6-phospho-D-glucono-1-5-lactone  (cytosol)
   Genes: smc03070

14. 6-Phospho-D-glucono-1,5-lactone lactonohydrolase (rxn01476_c0), EC 3.1.1.31
   H2O + 6-phospho-D-glucono-1-5-lactone => H+ + 6-Phospho-D-gluconate  (cytosol)
   Genes: smc03069

15. 6-Phospho-D-gluconate hydro-lyase (rxn01477_c0), EC 4.2.1.12
   6-Phospho-D-gluconate => H2O + 2-Keto-3-deoxy-6-phosphogluconate  (cytosol)
   Genes: smc03068 or sma0235

16. ATP:2-dehydro-3-deoxy-D-gluconate 6-phosphotransferase (rxn01123_c0), EC 2.7.1.178, 2.7.1.45
   ATP + 2-keto-3-deoxygluconate <=> ADP + 2-Keto-3-deoxy-6-phosphogluconate  (cytosol)
   Genes: smc01531

17. 6-Phospho-D-gluconate:NADP+ 2-oxidoreductase (decarboxylating) (rxn01115_c0), EC 1.1.1.351, 1.1.1.44
   NADP + 6-Phospho-D-gluconate => CO2 + NADPH + D-Ribulose5-phosphate  (cytosol)
   Genes: smc04262

18. ATP:D-Gluconate 6-phosphotransferase (rxn01275_c0), EC 2.7.1.12
   ATP + GLCN <=> ADP + 6-Phospho-D-gluconate  (cytosol)
   Genes: smb21119 or smb21355

19. D-Glucono-1,5-lactone lactonohydrolase (rxn01107_c0), EC 3.1.1.17
   H2O + Gluconolactone => H+ + GLCN  (cytosol)
   Genes: sma0196 or smb20453

20. D-gluconate hydro-lyase (rxn01121_c0), EC 4.2.1.140, 4.2.1.39
   GLCN => H2O + 2-keto-3-deoxygluconate  (cytosol)
   Genes: sma0064 or smb20510